AGORA2 Bacillus licheniformis ATCC 14580: genome-scale metabolic model of Bacillus licheniformis ATCC 14580 (version 2.01)
AGORA2 reconstructs the metabolism of human-associated microbes: drafts from KBase/ModelSEED refined with the DEMETER pipeline (Heinken et al. 2023, PMID 36658342).

The model has 1691 reactions, 1361 metabolites and 1123 genes. Metabolites by compartment: cytosol 1175, extracellular space 186.

Subsystems (reactions, genes):
- Exchange/demand reaction: 203, 116
- Transport, extracellular: 202, 191
- Glycerophospholipid metabolism: 169, 27
- Fatty acid synthesis: 150, 22
- Nucleotide interconversion: 75, 39
- Cell wall biosynthesis: 75, 35
- Valine, leucine, and isoleucine metabolism: 43, 40
- Arginine and proline metabolism: 36, 38
- Glycolysis/gluconeogenesis: 35, 49
- Methionine and cysteine metabolism: 33, 34
- Folate metabolism: 29, 24
- Reactions with no subsystem: 28, 44
- Starch and sucrose metabolism: 26, 18
- Pentose phosphate pathway: 25, 32
- Glycine, serine, alanine, and threonine metabolism: 24, 34
- Pyrimidine synthesis: 24, 17
- Citric acid cycle: 23, 23
- Pyruvate metabolism: 22, 30
- Ubiquinone and other terpenoid-quinone biosynthesis: 19, 12
- Peptide metabolism: 18, 4
- NAD metabolism: 17, 17
- Pyrimidine catabolism: 17, 13
- Purine catabolism: 16, 15
- Vitamin B12 metabolism: 16, 8
- Pentose and glucuronate interconversions: 15, 26
- Fructose and mannose metabolism: 15, 18
- Propanoate metabolism: 14, 20
- Histidine metabolism: 14, 19
- Terpenoid backbone biosynthesis: 14, 9
- Vitamin B2 metabolism: 13, 15
- CoA synthesis: 12, 11
- Glutamate metabolism: 12, 15
- Aminosugar metabolism: 12, 18
- Alanine and aspartate metabolism: 12, 20
- Thiamine metabolism: 12, 13
- Butanoate metabolism: 11, 18
- Purine synthesis: 11, 12
- Phenylalanine metabolism: 11, 14
- Vitamin B6 metabolism: 10, 10
- Tryptophan metabolism: 10, 10
- Heme synthesis: 10, 14
- Galactose metabolism: 10, 20
- Inositol phosphate metabolism: 9, 6
- Drug metabolism: 9, 4
- Urea cycle: 9, 13
- Glyoxylate and dicarboxylate metabolism: 9, 15
- Fatty acid oxidation: 8, 6
- Lysine metabolism: 8, 7
- Plant polysaccharide degradation: 8, 6
- Biotin metabolism: 7, 9
- Sulfur metabolism: 7, 17
- Tyrosine metabolism: 6, 12
- Unassigned: 6, 4
- Beta-alanine metabolism: 5, 7
- Glutathione metabolism: 5, 7
- Nucleotide salvage pathway: 4, 4
- Ascorbate and aldarate metabolism: 4, 3
- Cholesterol metabolism: 4, 4
- Nitrogen metabolism: 4, 2
- Tetrahydrobiopterin metabolism: 3, 5
- ROS detoxification: 3, 11
- Aminobenzoate degradation: 2, 2
- Methane metabolism: 2, 3
- Oxidative phosphorylation: 2, 6
- Others: 2, 2
- tRNA Charging: 2, 2
- Miscellaneous: 2, 8
- Squalene and cholesterol synthesis: 2, 2
- Lipopolysaccharide biosynthesis: 2, 2
- Naphthalene degradation: 2, 3
- Bile acid synthesis: 2, 7
- Benzoate degradation: 1, 2
- Heparan sulfate degradation: 1, 3
- Taurine and hypotaurine metabolism: 1, 1
- O-glycan degradation: 1, 4
- Vitamin A metabolism: 1, 5
- Lipoate metabolism: 1, 1
- Carbon fixation in photosynthetic organisms: 1, 1
- Biosynthesis of siderophore group nonribosomal peptides: 1, 1
- Selenoamino acid metabolism: 1, 1
- CoA catabolism: 1, 1

Biomass reaction biomass188: 0.0079397 10-Formyltetrahydrofolate + 0.0079397 2-Demethylmenaquinone 8 + 0.0079397 5-Methyltetrahydrofolate + 0.0079397 acyl carrier protein + 0.0018061 Peptidoglycan polymer (n subunits) + 0.0079397 Adenosylcobalamin + 0.0018061 Anteisoheptadecanoyllipoteichoic acid (n=24), linked, unsubstituted + 0.0018061 Anteisoheptadecanoyllipoteichoic acid (n=24), linked, N-acetyl-D-glucosamine + 0.0018061 Anteisoheptadecanoyllipoteichoic acid (n=24), linked, D-alanine substituted + 0.0018061 Anteisoheptadecanoyllipoteichoic acid (n=24), linked, glucose substituted + 0.26756 L-alanine + 0.0079397 S-Adenosyl-L-methionine + 0.1934 L-arginine + 0.14833 L-asparagine + 0.14833 L-aspartate + 41.2914 ATP + 0.0079397 calcium(2+) + 0.0079397 Chloride + 0.0085871 cardiolipin (tetraoctadecanoyl, n-C18:0) + 0.0085871 cardiolipin (14-methyl-hexadecanoyl, anteiso-C17) + 0.0085871 cardiolipin (15-methyl-hexadecanoyl, iso-C17) + 0.0079397 Coenzyme A + 0.0079397 Co2+ + 0.026124 CTP + 0.0079397 Cu2+ + 0.056954 L-cysteine + 0.01446 dATP + 0.012414 dCTP + 0.012414 dGTP + DNA replication + 0.01446 dTTP + 0.0079397 Flavin adenine dinucleotide oxidized + 0.0079397 Fe2+ + 0.0079397 Fe3+ + 0.26101 L-glutamine + 0.26101 L-glutamate + 0.40933 Glycine + 0.0018061 glycerol teichoic acid (n=45), linked, unsubstituted + 0.0018061 glycerol teichoic acid (n=45), linked, D-ala substituted + 0.0018061 glycerol teichoic acid (n=45), linked, glucose substituted + 0.0079397 Reduced glutathione + 0.042403 GTP + 41.257 proton + 0.081948 L-histidine + 0.0018061 Isoheptadecanoyllipoteichoic acid (n=24), linked, unsubstituted + 0.0018061 Isoheptadecanoyllipoteichoic acid (n=24), linked, N-acetyl-D-glucosamine + 0.0018061 Isoheptadecanoyllipoteichoic acid (n=24), linked, D-alanine substituted + 0.0018061 Isoheptadecanoyllipoteichoic acid (n=24), linked, glucose substituted + 0.27043 L-isoleucine + 0.0079397 potassium + 0.34746 L-leucine + 0.3237 L-lysine + 0.1135 L-methionine + 0.0079397 magnesium + 0.0079397 Mn2+ + 0.0079397 Menaquinone 8 + 0.0079397 Nicotinamide adenine dinucleotide + 0.0079397 Nicotinamide adenine dinucleotide phosphate + 0.0085871 phosphatidylethanolamine (dioctadecanoyl, n-C18:0) + 0.0085871 Phosphatidylethanolamine (14-methyl-hexadecanoyl, anteiso-C17) + 0.0085871 Phosphatidylethanolamine (15-methyl-hexadecanoyl, iso-C17) + 0.0085871 Phosphatidylglycerol (dioctadecanoyl, n-C18:0) + 0.0085871 Phosphatidylglycerol (14-methyl-hexadecanoyl, anteiso-C17) + 0.0085871 Phosphatidylglycerol (15-methyl-hexadecanoyl, iso-C17) + 0.17619 L-phenylalanine + 0.0079397 Protoheme + 0.16103 L-proline + Protein biosynthesis + 0.0079397 Putrescine + 0.0079397 Pyridoxal 5-phosphate + 0.0079397 Ubiquinone-8 + 0.0079397 Riboflavin + RNA transcription + 0.21675 L-serine + 0.0079397 Siroheme + 0.0079397 sulfate + 0.0079397 Spermidine + 0.0018061 Stearoyllipoteichoic acid (n=24), linked, unsubstituted + 0.0018061 Stearoyllipoteichoic acid (n=24), linked, N-acetyl-D-glucosamine + 0.0018061 Stearoyllipoteichoic acid (n=24), linked, D-alanine substituted + 0.0018061 Stearoyllipoteichoic acid (n=24), linked, glucose substituted + 0.0018061 minor teichoic acid (acetylgalactosamine glucose phosphate, n=30) + 0.001806 teichuronic acid (GlcA + GalNac, 45 repeating unit) + 0.0079397 5,6,7,8-Tetrahydrofolate + 0.0079397 Thiamine diphosphate + 0.18684 L-threonine + 0.054496 L-tryptophan + 0.11104 L-tyrosine + 0.0018061 Undecaprenyl diphosphate + 0.001806 UDP-D-glucuronate + 0.028225 UTP + 0.30772 L-valine + 0.0079397 Zinc => 0.0072242 Peptidoglycan polymer (n-1 subunits) + 41.257 ADP + 0.0079397 apoprotein + Produced biomass + 0.0079397 Cobinamide + 0.0079397 5,6-Dimethylbenzimidazole + 45.354 Water + 41.2491 hydrogenphosphate + 0.1849 Diphosphate